A KEGG organism pathway
Organism: Enterococcus sp. CR-Ec1 (Prokaryotes > Bacteria > Bacilli > Enterococcus)
Genes are placed on KEGG's reference pathway by orthology. The organism may not use every step.
Only part of this genome's gene assignments is listed here.

[Reaction sequence 1 (genes listed for only part of it)]
1. Oxaloacetate + Acetyl-CoA => Citrate. Reaction R00351.
2. Citrate => Isocitrate. Citrate <=> cis-Aconitate + H2O (R01325, EC 4.2.1.3). Catalysed by aconitate hydratase A / 2-methylisocitrate dehydratase: acnA (CXM95_01655). Then: Isocitrate <=> cis-Aconitate + H2O (R01900, EC 4.2.1.3). Catalysed by aconitate hydratase A / 2-methylisocitrate dehydratase: acnA. Alternatively: Citrate <=> Isocitrate (R01324, EC 4.2.1.3). Catalysed by aconitate hydratase A / 2-methylisocitrate dehydratase: acnA.
3. Isocitrate => 2-Oxoglutarate. Reaction R01899 then R00268 or R00267 or R00709.

[Reaction sequence 2 (genes listed for only part of it)]
1. 3-Methyl-2-oxobutanoic acid + Acetyl-CoA => alpha-Isopropylmalate. Reaction R01213.
2. alpha-Isopropylmalate => (2R,3S)-3-Isopropylmalate. alpha-Isopropylmalate <=> 2-Isopropylmaleate + H2O (R03968, EC 4.2.1.33). Catalysed by 3-isopropylmalate/(R)-2-methylmalate dehydratase large subunit: leuC (CXM95_10965); 3-isopropylmalate/(R)-2-methylmalate dehydratase small subunit: leuD (CXM95_10960). Then: (2R,3S)-3-Isopropylmalate <=> 2-Isopropylmaleate + H2O (R04001, EC 4.2.1.33). Catalysed by 3-isopropylmalate/(R)-2-methylmalate dehydratase large subunit: leuC; 3-isopropylmalate/(R)-2-methylmalate dehydratase small subunit: leuD.
3. (2R,3S)-3-Isopropylmalate => 4-Methyl-2-oxopentanoate. (2R,3S)-3-Isopropylmalate + NAD+ <=> (2S)-2-Isopropyl-3-oxosuccinate + NADH + H+ (R04426, EC 1.1.1.85). Catalysed by 3-isopropylmalate dehydrogenase: leuB (CXM95_10970). Then: 4-Methyl-2-oxopentanoate + CO2 <=> (2S)-2-Isopropyl-3-oxosuccinate (R01652). Non-enzymatic.

[Reaction sequence 3]
1. Pyruvate + Thiamin diphosphate => 2-(alpha-Hydroxyethyl)thiamine diphosphate. Pyruvate + Thiamin diphosphate <=> 2-(alpha-Hydroxyethyl)thiamine diphosphate + CO2 (R00014, EC 1.2.4.1, 2.2.1.6). Catalysed by pyruvate dehydrogenase E1 component subunit alpha: pdhA (CXM95_07470); acetolactate synthase I/II/III large subunit: ilvB (CXM95_05665).
2. 2-(alpha-Hydroxyethyl)thiamine diphosphate + Enzyme N6-(lipoyl)lysine <=> [Dihydrolipoyllysine-residue acetyltransferase] S-acetyldihydrolipoyllysine + Thiamin diphosphate (R03270, EC 1.2.4.1). Catalysed by pyruvate dehydrogenase E1 component subunit alpha: pdhA.
3. [Dihydrolipoyllysine-residue acetyltransferase] S-acetyldihydrolipoyllysine => Acetyl-CoA + Enzyme N6-(dihydrolipoyl)lysine. Acetyl-CoA + Enzyme N6-(dihydrolipoyl)lysine <=> CoA + [Dihydrolipoyllysine-residue acetyltransferase] S-acetyldihydrolipoyllysine (R02569, EC 2.3.1.12). Catalysed by pyruvate dehydrogenase E2 component (dihydrolipoyllysine-residue acetyltransferase): CXM95_07480.
  Alternative to steps 1-3: Pyruvate => Acetyl-CoA. Pyruvate + CoA + NAD+ <=> Acetyl-CoA + CO2 + NADH + H+ (R00209, EC 1.2.1.104). Catalysed by pyruvate dehydrogenase E1 component subunit alpha: pdhA; dihydrolipoyl dehydrogenase: lpdA (CXM95_07485); pyruvate dehydrogenase E2 component (dihydrolipoyllysine-residue acetyltransferase): CXM95_07480. Alternatively: 2 Reduced ferredoxin + Acetyl-CoA + CO2 + 2 H+ <=> 2 Oxidized ferredoxin + Pyruvate + CoA (R01196, EC 1.2.7.1). Catalysed by pyruvate-ferredoxin/flavodoxin oxidoreductase: nifJ (CXM95_09680). Alternatively: Pyruvate + CoA + Oxidized flavodoxin <=> Acetyl-CoA + CO2 + Reduced flavodoxin (R10866, EC 1.2.8.1). Catalysed by pyruvate-ferredoxin/flavodoxin oxidoreductase: nifJ.
4. Enzyme N6-(dihydrolipoyl)lysine => Enzyme N6-(lipoyl)lysine. Enzyme N6-(dihydrolipoyl)lysine + NAD+ <=> Enzyme N6-(lipoyl)lysine + NADH + H+ (R07618, EC 1.8.1.4). Catalysed by dihydrolipoyl dehydrogenase: lpdA.

[Reaction sequence 4 (genes listed for only part of it)]
1. Pyruvate => (R)-2-Methylmalate. Reaction R07399.
2. (R)-2-Methylmalate => 2-Methylmaleate. (R)-2-Methylmalate <=> 2-Methylmaleate + H2O (R03896, EC 4.2.1.35). Catalysed by 3-isopropylmalate/(R)-2-methylmalate dehydratase large subunit: leuC; 3-isopropylmalate/(R)-2-methylmalate dehydratase small subunit: leuD.
3. 2-Methylmaleate => D-erythro-3-Methylmalate. 2-Methylmaleate + H2O <=> D-erythro-3-Methylmalate (R03898, EC 4.2.1.35). Catalysed by 3-isopropylmalate/(R)-2-methylmalate dehydratase large subunit: leuC; 3-isopropylmalate/(R)-2-methylmalate dehydratase small subunit: leuD.
4. D-erythro-3-Methylmalate => 2-Oxobutanoate. 2-Oxobutanoate + CO2 + NADH + H+ <=> D-erythro-3-Methylmalate + NAD+ (R00994, EC 1.1.1.85). Catalysed by 3-isopropylmalate dehydrogenase: leuB.

[Further reactions]
  Pyruvate => (S)-2-Acetolactate. (S)-2-Acetolactate + CO2 <=> 2 Pyruvate (R00226, EC 2.2.1.6). Catalysed by acetolactate synthase I/II/III large subunit: ilvB.
  (R)-2,3-Dihydroxy-3-methylbutanoate => 3-Methyl-2-oxobutanoic acid. (R)-2,3-Dihydroxy-3-methylbutanoate <=> 3-Methyl-2-oxobutanoic acid + H2O (R04441, EC 4.2.1.9). Catalysed by dihydroxy-acid dehydratase: ilvD (CXM95_05660).
  2-Oxobutanoate => (S)-2-Aceto-2-hydroxybutanoate. Pyruvate + 2-Oxobutanoate <=> (S)-2-Aceto-2-hydroxybutanoate + CO2 (R08648, EC 2.2.1.6). Catalysed by acetolactate synthase I/II/III large subunit: ilvB.
  (R)-2,3-Dihydroxy-3-methylpentanoate => (S)-3-Methyl-2-oxopentanoic acid. (R)-2,3-Dihydroxy-3-methylpentanoate <=> (S)-3-Methyl-2-oxopentanoic acid + H2O (R05070, EC 4.2.1.9). Catalysed by dihydroxy-acid dehydratase: ilvD.
  N-Acetyl-L-glutamate => N-Acetyl-L-glutamate 5-phosphate. ATP + N-Acetyl-L-glutamate <=> ADP + N-Acetyl-L-glutamate 5-phosphate (R02649, EC 2.7.2.8). Catalysed by acetylglutamate kinase: argB (CXM95_02055).
  2-Oxoglutarate => Succinyl-CoA. 2-Oxoglutarate + CoA + NAD+ <=> Succinyl-CoA + CO2 + NADH + H+ (R08549, EC 1.2.1.105). Catalysed by dihydrolipoyl dehydrogenase: lpdA.
  2-Oxoadipate => Glutaryl-CoA. 2-Oxoadipate + CoA + NAD+ <=> Glutaryl-CoA + CO2 + NADH + H+ (R01933, EC 1.2.1.-). Catalysed by dihydrolipoyl dehydrogenase: lpdA.
  (S)-2-Acetolactate => (R)-Acetoin. (S)-2-Acetolactate <=> (R)-Acetoin + CO2 (R02948, EC 4.1.1.5). Catalysed by acetolactate decarboxylase: budA (CXM95_00940).
  3-Methyl-2-oxobutanoic acid => 2-Methylpropanoyl-CoA. 3-Methyl-2-oxobutanoic acid + CoA + NAD+ <=> 2-Methylpropanoyl-CoA + CO2 + NADH + H+ (R01210, EC 1.2.1.25). Catalysed by dihydrolipoyl dehydrogenase: lpdA.
  (S)-3-Methyl-2-oxopentanoic acid => (S)-2-Methylbutanoyl-CoA. (S)-3-Methyl-2-oxopentanoic acid + CoA + NAD+ <=> (S)-2-Methylbutanoyl-CoA + CO2 + NADH + H+ (R03171, EC 1.2.1.25). Catalysed by dihydrolipoyl dehydrogenase: lpdA.
  alpha-Isopropylmalate => (2R,3S)-3-Isopropylmalate. (2R,3S)-3-Isopropylmalate <=> alpha-Isopropylmalate (R10170, EC 4.2.1.33). Catalysed by 3-isopropylmalate/(R)-2-methylmalate dehydratase large subunit: leuC; 3-isopropylmalate/(R)-2-methylmalate dehydratase small subunit: leuD.
  (2R,3S)-3-Isopropylmalate => 4-Methyl-2-oxopentanoate. (2R,3S)-3-Isopropylmalate + NAD+ <=> 4-Methyl-2-oxopentanoate + CO2 + NADH + H+ (R10052, EC 1.1.1.85). Catalysed by 3-isopropylmalate dehydrogenase: leuB.
  4-Methyl-2-oxopentanoate => 3-Methylbutanoyl-CoA. 4-Methyl-2-oxopentanoate + CoA + NAD+ <=> 3-Methylbutanoyl-CoA + CO2 + NADH + H+ (R01651, EC 1.2.1.25). Catalysed by dihydrolipoyl dehydrogenase: lpdA.
  2-(2'-Methylthio)ethylmalic acid <=> 3-(2'-Methylthio)ethylmalic acid (R08620, EC 4.2.1.170). Catalysed by 3-isopropylmalate/(R)-2-methylmalate dehydratase large subunit: leuC.
  2-(3'-Methylthio)propylmalic acid <=> 3-(3'-Methylthio)propylmalic acid (R08624, EC 4.2.1.170). Catalysed by 3-isopropylmalate/(R)-2-methylmalate dehydratase large subunit: leuC.
  2-(4'-Methylthio)butylmalic acid <=> 3-(4'-Methylthio)butylmalic acid (R08628, EC 4.2.1.170). Catalysed by 3-isopropylmalate/(R)-2-methylmalate dehydratase large subunit: leuC.
  2-(5'-Methylthio)pentylmalic acid <=> 3-(5'-Methylthio)pentylmalic acid (R08634, EC 4.2.1.170). Catalysed by 3-isopropylmalate/(R)-2-methylmalate dehydratase large subunit: leuC.
  2-(6'-Methylthio)hexylmalic acid <=> 3-(6'-Methylthio)hexylmalic acid (R08641, EC 4.2.1.170). Catalysed by 3-isopropylmalate/(R)-2-methylmalate dehydratase large subunit: leuC.
  2-(7'-Methylthio)heptylmalic acid <=> 3-(7'-Methylthio)heptylmalic acid (R08645, EC 4.2.1.170). Catalysed by 3-isopropylmalate/(R)-2-methylmalate dehydratase large subunit: leuC.

The pathway described above: 2-Oxocarboxylic acid metabolism - Enterococcus sp. CR-Ec1
KEGG pathway eni01210
Class: Pathway map

[Modules complete in this genome]
  Valine/isoleucine biosynthesis, pyruvate => valine / 2-oxobutanoate => isoleucine (M00019)
  Ornithine biosynthesis, glutamate => ornithine (M00028)
  Citrate cycle, first carbon oxidation, oxaloacetate => 2-oxoglutarate (M00010)
  Leucine biosynthesis, 2-oxoisovalerate => 2-oxoisocaproate (M00432)
  Pyruvate oxidation, pyruvate => acetyl-CoA (M00307)
